A KEGG organism pathway
Organism: Shigella flexneri 2003036 (Prokaryotes > Bacteria > Enterobacteria > Shigella)
Derived from the reference map by orthology, which does not show that the pathway is active here.

## Reactions
  Daidzin => Daidzein. Daidzin + H2O <=> Daidzein + beta-D-Glucose (R13051, EC 3.2.1.21). Catalysed by beta-glucosidase: SFy_3143.
  Genistin => Genistein. Genistin + H2O <=> Genistein + beta-D-Glucose (R13052, EC 3.2.1.21). Catalysed by beta-glucosidase: SFy_3143.
  Isoquercitrin => Quercetin. Isoquercitrin + H2O <=> Quercetin + beta-D-Glucose (R13065, EC 3.2.1.21). Catalysed by beta-glucosidase: SFy_3143.
  Naringenin 7-O-beta-D-glucoside => Naringenin. Naringenin 7-O-beta-D-glucoside + H2O <=> Naringenin + beta-D-Glucose (R13081, EC 3.2.1.21). Catalysed by beta-glucosidase: SFy_3143.

This pathway is Degradation of flavonoids - Shigella flexneri 2003036.
KEGG pathway sfn00946
Class: Metabolism > Biosynthesis of other secondary metabolites
